L-ascorbate degradation I (bacterial, anaerobic) in Lachnospiraceae bacterium 1 4 56FAA
Subsystem of Generated by homology with MetaCyc database (JunGeng/Microbiota-D3), a genome-scale metabolic model of Lachnospiraceae bacterium 1 4 56FAA. It holds 3 reactions and 3 genes.

1. L-ascorbate-6-phosphate lactonase (RXN0-5214)
   L-ascorbate 6-phosphate + H2O => 3-keto-L-gulonate 6-phosphate  (system)
   Genes: WP_009267062.1

2. L-ribulose-5-phosphate 3-epimerase (LXULRU5P-RXN), EC 5.1.3.22
   L-xylulose 5-phosphate => L-ribulose 5-phosphate  (system)
   Genes: WP_009267989.1

3. L-ribulose-5-phosphate 4-epimerase (RIBULPEPIM-RXN), EC 5.1.3.4
   L-ribulose 5-phosphate <=> D-xylulose 5-phosphate  (system)
   Genes: WP_009268620.1

Genes: WP_009267062.1, WP_009268620.1, WP_009267989.1